O-glycan degradation in Escherichia coli 174750
Subsystem of AGORA2 Escherichia coli 174750, a genome-scale metabolic model of Escherichia coli 174750, version 2.01. It holds 5 reactions and 2 genes.

1. GD1b synthase (GD1BS)
   CMP-N-acetyl-beta-neuraminate(2-) + ganglioside GM1 <=> CMP + GD1b + H+  (cytosol)
   Genes: EC174750_RS20020

2. GD2 synthase (GD2S)
   N-Acetyl-D-galactosaminyl-1,4-beta-N-acetylneuraminyl-2,3-alpha-D- galactosyl-1,4-beta-D-glucosylceramide + CMP-N-acetyl-beta-neuraminate(2-) <=> CMP + GD2 + H+  (cytosol)
   Genes: EC174750_RS20020

3. GQ1 synthase (GQ1S)
   CMP-N-acetyl-beta-neuraminate(2-) + GT1a <=> CMP + GQ1 + H+  (cytosol)
   Genes: EC174750_RS20020

4. GT1b synthase (GT1BS)
   CMP-N-acetyl-beta-neuraminate(2-) + N-acetylneuraminosyl-D-galactosyl-N-acetyl-D-galactosaminyl-(N-acetylneuraminosyl)-D-galactosyl-D-glucosylceramide dianion <=> CMP + GT1b + H+  (cytosol)
   Genes: EC174750_RS20020

5. Sialidase, Cytosol (Neu2) (NEU23)
   GT1b + H2O => N-acetylneuraminate + GD1b  (cytosol)
   Genes: WP_000871504.1

Genes: EC174750_RS20020, WP_000871504.1